Limonene and pinene degradation in an organism or community that the file does not name
Subsystem of iCTH665 (maranasgroup/iCTH669), a genome-scale metabolic model of an organism or community that the file does not name. It holds 7 reactions and 8 genes.
The model file names no subsystems; reactions are grouped by the subsystem or pathway that their identifiers have in BiGG, VMH, KEGG or MetaCyc, so a group may be only a fragment of its pathway.

1. Perillyl aldehyde:NAD+ oxidoreductase (PYLALDOX), EC 1.2.1.3
   H2O_c + NAD_c + Perillaldehyde_c <=> 2 H plus c + NADH_c + Perillic acid c  (cytosol)
   Genes: GenBank_Aldehyde_Dehydrogenase_Clo1313_2911
   KEGG R06366; MetaNetX MNXR103375

2. perillic acid:CoA ligase (ADP-forming) (PAACOAL), EC 6.2.1.-
   ATP_c + CoA_c + Perillic acid c => ADP_c + Perillyl CoA c + Phosphate_c  (cytosol)
   Genes: GenBank_AMP__dependent_synthetase_and_ligase_Clo1313_2099 or GenBank_AMP__dependent_synthetase_and_ligase_Clo1313_1994 or GenBank_AMP__dependent_synthetase_and_ligase_Clo1313_0677 or GenBank_amino_acid_adenylation_domain_protein_Clo1313_2577
   KEGG R06367

3. 2-hydroxy-4-isopropenylcyclohexane-1-carboxyl-CoA hydro-lyase (HICHCOAL), EC 4.2.1.-
   H2O_c + Perillyl CoA c <=> 2-Hydroxy-4-isopropenylcyclohexane-1-carboxyl-CoA  (cytosol)
   Genes: GenBank_polysaccharide_biosynthesis_protein_CapD_Clo1313_2997 or GenBank_polysaccharide_biosynthesis_protein_CapD_Clo1313_0239 or GenBank_polysaccharide_biosynthesis_protein_CapD_Clo1313_2905
   KEGG R06369

4. (3R)-3-isopropenyl-6-oxoheptanoate:CoA ligase (ADP-forming) (IPOCOAL), EC 6.2.1.-
   3R 3 Isopropenyl 6 oxoheptanoate c + ATP_c + CoA_c => cpd08261_c + ADP_c + Phosphate_c  (cytosol)
   Genes: GenBank_AMP__dependent_synthetase_and_ligase_Clo1313_2099 or GenBank_AMP__dependent_synthetase_and_ligase_Clo1313_1994 or GenBank_AMP__dependent_synthetase_and_ligase_Clo1313_0677 or GenBank_amino_acid_adenylation_domain_protein_Clo1313_2577
   KEGG R06396

5. cis-2-Methyl-5-isopropylhexa-2,5-dienoate-CoA ligase (CMIPDCOAL), EC 6.2.1.-
   ATP_c + cis 2 Methyl 5 isopropylhexa 2 5 dienoic acid c + CoA_c => AMP_c + cis 2 Methyl 5 isopropylhexa 2 5 dienoyl CoA c + PPi_c  (cytosol)
   Genes: GenBank_AMP__dependent_synthetase_and_ligase_Clo1313_2099 or GenBank_AMP__dependent_synthetase_and_ligase_Clo1313_1994 or GenBank_AMP__dependent_synthetase_and_ligase_Clo1313_0677 or GenBank_amino_acid_adenylation_domain_protein_Clo1313_2577
   KEGG R06409

6. trans-2-Methyl-5-isopropylhexa-2,5-dienoate-CoA ligase (TMIPDCOAL), EC 6.2.1.-
   ATP_c + CoA_c + trans 2 Methyl 5 isopropylhexa 2 5 dienoic acid c => AMP_c + PPi_c + trans 2 Methyl 5 isopropylhexa 2 5 dienoyl CoA c  (cytosol)
   Genes: GenBank_AMP__dependent_synthetase_and_ligase_Clo1313_2099 or GenBank_AMP__dependent_synthetase_and_ligase_Clo1313_1994 or GenBank_AMP__dependent_synthetase_and_ligase_Clo1313_0677 or GenBank_amino_acid_adenylation_domain_protein_Clo1313_2577
   KEGG R06410

7. (3R)-3-isopropenyl-6-oxoheptanoate:CoA ligase (AMP-forming) (IPOHCOAL), EC 6.2.1.-
   3R 3 Isopropenyl 6 oxoheptanoate c + ATP_c + CoA_c => cpd08261_c + AMP_c + PPi_c  (cytosol)
   Genes: GenBank_AMP__dependent_synthetase_and_ligase_Clo1313_2099 or GenBank_AMP__dependent_synthetase_and_ligase_Clo1313_1994 or GenBank_AMP__dependent_synthetase_and_ligase_Clo1313_0677 or GenBank_amino_acid_adenylation_domain_protein_Clo1313_2577
   KEGG R06515

Genes: GenBank_Aldehyde_Dehydrogenase_Clo1313_2911, GenBank_AMP__dependent_synthetase_and_ligase_Clo1313_2099, GenBank_AMP__dependent_synthetase_and_ligase_Clo1313_1994, GenBank_AMP__dependent_synthetase_and_ligase_Clo1313_0677, GenBank_amino_acid_adenylation_domain_protein_Clo1313_2577, GenBank_polysaccharide_biosynthesis_protein_CapD_Clo1313_2997, GenBank_polysaccharide_biosynthesis_protein_CapD_Clo1313_0239, GenBank_polysaccharide_biosynthesis_protein_CapD_Clo1313_2905